Fatty Acid Oxidation (Laurate) (PW383799)

Organism: Escherichia coli str. K-12 substr. DH10B
Category: Metabolic
Propagated by homology from PW001020

Summary:
Fatty acid oxidation is also known as beta-oxidation. Fatty acids are an important energy source because they are anhydrous and can be reduced. Fatty acids are good sources of energy as they yield more energy than carbohydrates. The fatty acid oxidation pathway degrades fatty acids into acetyl-CoA under anaerobic and aerobic conditions. Enzymes of this pathway can process short and long chain fatty acids. The first step in the pathway is the conversion of acyl-CoA to enoyl-CoA. The pathway continues in a cycle, each turn removing two carbon atoms from the input acyl-CoA to produce acetyl-CoA. Each turn also produces NADH.